Fatty acid activation in an organism or community that the file does not name
Subsystem of SRR9222105.asm1 (Gibbons-Lab/2021_microbiome_course_data), a genome-scale metabolic model of an organism or community that the file does not name. It holds 3 reactions and 1 gene.
The model file names no subsystems; reactions are grouped by the subsystem or pathway that their identifiers have in BiGG, VMH, KEGG or MetaCyc, so a group may be only a fragment of its pathway.

1. Fatty acid  CoA ligase  hexadecanoate (FACOAL160), EC 6.2.1.3
   ATP + CoA + Hexadecanoate (n-C16:0) => AMP + Palmitoyl-CoA (n-C16:0CoA) + Diphosphate  (cytosol)
   Genes: k141_43_22

2. Fatty acid  CoA ligase  hexadecenoate (FACOAL161)
   ATP + CoA + Hexadecenoate (n-C16:1) => AMP + Hexadecenoyl-CoA (n-C16:1CoA) + Diphosphate  (cytosol)
   Genes: k141_43_22

3. Fatty acid  CoA ligase  octadecenoate (FACOAL181)
   ATP + CoA + Octadecenoate (n-C18:1) => AMP + Octadecenoyl-CoA (n-C18:1CoA) + Diphosphate  (cytosol)
   Genes: k141_43_22